beta-Alanine metabolism in Providencia rustigianii DSM 4541
Subsystem of AGORA 1.03 Providencia rustigianii DSM 4541, a genome-scale metabolic model of Providencia rustigianii DSM 4541. It holds 3 reactions and 6 genes.

1. Aminobutyraldehyde Dehydrogenase, EC 1.2.1.-, 1.2.1.19, 1.2.1.3
   4-Aminobutanal + Water + Nicotinamide adenine dinucleotide => 4-Aminobutanoate + 2 proton + Nicotinamide adenine dinucleotide - reduced  (cytosol)
   Genes: 500637.6.peg.2272 or 500637.6.peg.2930 or 500637.6.peg.3936 or 500637.6.peg.6093

2. 4-Aminobutyraldehyde:nad[c]+ oxidoreductase
   4-Aminobutanal + Water + Nicotinamide adenine dinucleotide phosphate <=> 4-Aminobutanoate + 2 proton + Nicotinamide adenine dinucleotide phosphate - reduced  (cytosol)
   Genes: 500637.6.peg.2272 or 500637.6.peg.2930 or 500637.6.peg.3936 or 500637.6.peg.6093

3. Aspartate 1-Decarboxylase, EC 4.1.1.11, 4.1.1.15
   L-aspartate(1-) + proton => beta-alanine + carbon dioxide  (cytosol)
   Genes: 500637.6.peg.1988 or 500637.6.peg.6378